One subsystem of AGORA2 Streptococcus pneumoniae INV104, a genome-scale metabolic model of Streptococcus pneumoniae INV104, version 2.01: 11 reactions and 9 genes.

1. 3,4-Dihydroxy-2-butanone-4-phosphate synthase, EC 4.1.99.12
   D-ribulose 5-phosphate(2-) -> 3,4-dihydroxy-2-butanone 4-phosphate + Formate + H+  (cytosol)
   Genes: 869269.3.200_6.peg

2. riboflavin synthase, EC 2.5.1.9
   4-(1-D-Ribitylamino)-5-aminouracil + 3,4-dihydroxy-2-butanone 4-phosphate -> 6,7-Dimethyl-8-(1-D-ribityl)lumazine + 2 H2O + phosphate  (cytosol)
   Genes: 869269.3.199_8.peg

3. riboflavin synthase, EC 2.5.1.9
   2 6,7-Dimethyl-8-(1-D-ribityl)lumazine -> 4-(1-D-Ribitylamino)-5-aminouracil + Riboflavin  (cytosol)
   Genes: 869269.3.201_10.peg

4. Riboflavin Kinase, EC 2.7.1.26
   ATP + Riboflavin -> ADP + FMN + H+  (cytosol)
   Genes: 869269.3.1218_19_17.peg

5. FMN Adenylyltransferase, EC 2.7.7.2
   ATP + FMN + H+ -> FAD + Diphosphate  (cytosol)
   Genes: 869269.3.1218_19_17.peg

6. diaminohydroxyphosphoribosylaminopryrimidine deaminase (25drapp), EC 3.5.4.26
   2,5-Diamino-6-(ribosylamino)-4-(3H)-pyrimidinone 5-phosphate + H2O + H+ -> 5-Amino-6-(5-phosphoribosylamino)uracil + Ammonium  (cytosol)
   Genes: 869269.3.202_2_5.peg

7. 5-amino-6-(5-phosphoribosylamino)uracil reductase, EC 1.1.1.193
   5-Amino-6-(5-phosphoribosylamino)uracil + H+ + NADPH -> 5-Amino-6-(5-phosphoribitylamino)uracil + NADP+  (cytosol)
   Genes: 869269.3.202_2_5.peg

8. Ferroxidase, EC 1.16.3.1
   4 Fe2+ + 4 H+ + O2 -> 4 Fe3+ + 2 H2O  (cytosol)
   Genes: INV104_RS07715

9. GTP cyclohydrolase II, EC 3.5.4.25
   GTP + 3 H2O -> 2,5-Diamino-6-hydroxy-4-(5-phosphoribosylamino)-pyrimidine + Formate + 2 H+ + Diphosphate  (cytosol)
   Genes: 869269.3.200_6.peg

10. diaminohydroxyphosphoribosylaminopyrimidine deaminase, EC 3.5.4.26
   2,5-Diamino-6-hydroxy-4-(5-phosphoribosylamino)-pyrimidine + H2O + H+ -> 5-Amino-6-(5-phosphoribosylamino)uracil + Ammonium  (cytosol)
   Genes: INV104_RS00905 and INV104_RS00905

11. GTP diphosphokinase, EC 2.7.6.5
   ATP + GTP -> AMP + Guanosine 3-diphosphate 5-triphosphate + H+  (cytosol)
   Genes: INV104_RS08030 or INV104_RS05490

Genes: 869269.3.202_2_5.peg, 869269.3.200_6.peg, INV104_RS00905, INV104_RS07715, 869269.3.1218_19_17.peg, INV104_RS08030, INV104_RS05490, 869269.3.199_8.peg, 869269.3.201_10.peg

Subsystem: Vitamin B2 metabolism